One subsystem of kegg_model (ArnaudBelcour/kegg2bipartitegraph), a genome-scale metabolic model of an organism or community that the file does not name: 8 reactions and 12 genes.

- 5,10-Methylenetetrahydrofolate + 3-Methyl-2-oxobutanoic acid + H2O -> Tetrahydrofolate + 2-Dehydropantoate in the cytosol. 5,10-methylenetetrahydrofolate:3-methyl-2-oxobutanoate hydroxymethyltransferase, encoded by K00606.
- (R)-Pantoate + NADP+ -> 2-Dehydropantoate + NADPH + H+ in the cytosol. (R)-pantoate:NADP+ 2-oxidoreductase, encoded by K00077 or K24263.
- ATP + (R)-Pantoate -> ADP + (R)-4-Phosphopantoate in the cytosol. ATP:(R)-pantoate 4-phosphotransferase, encoded by K06982.
- ATP + (R)-4-Phosphopantoate + beta-Alanine -> AMP + Diphosphate + D-4'-Phosphopantothenate in the cytosol. (R)-4-phosphopantoate:beta-alanine ligase (AMP-forming), encoded by K09722.
- CTP + D-4'-Phosphopantothenate + L-Cysteine -> CMP + Diphosphate + (R)-4'-Phosphopantothenoyl-L-cysteine in the cytosol. (R)-4'-phosphopantothenate:L-cysteine ligase, encoded by K13038 or K21977.
- (R)-4'-Phosphopantothenoyl-L-cysteine -> Pantetheine 4'-phosphate + CO2 in the cytosol. N-[(R)-4'-phosphopantothenoyl]-L-cysteine carboxy-lyase, encoded by K01598 or K13038.
- ATP + Pantetheine 4'-phosphate -> Diphosphate + Dephospho-CoA in the cytosol. ATP:pantetheine-4'-phosphate adenylyltransferase, encoded by K00954 or K02201 or K02318.
- GTP + Dephospho-CoA -> GDP + CoA in the cytosol. GTP:3'-dephospho-CoA 3'-phosphotransferase, encoded by K09735.

Genes: K00954, K02201, K02318, K09722, K09735, K00606, K13038, K21977, K00077, K24263, K01598, K06982

Subsystem: Coenzyme A biosynthesis, archaea, 2-oxoisovalerate => 4-phosphopantoate => CoA